A KEGG organism pathway
Organism: Campylobacter jejuni subsp. jejuni M1 (Prokaryotes > Bacteria > Campylobacterota > Campylobacter)
The steps and any description are KEGG's general ones. This genome's genes are matched to them by orthology.

Reactions:
- di-trans,poly-cis-Undecaprenyl diphosphate => di-trans,poly-cis-Undecaprenyl phosphate. di-trans,poly-cis-Undecaprenyl diphosphate + H2O <=> di-trans,poly-cis-Undecaprenyl phosphate + Orthophosphate (R05627, EC 3.6.1.27). Catalysed by undecaprenyl-diphosphatase: uppP (CJM1_0199).

The pathway described above: Teichoic acid biosynthesis - Campylobacter jejuni subsp. jejuni M1
KEGG pathway cjm00552
Class: Metabolism > Glycan biosynthesis and metabolism
